EaedisUSNM41457 (maureencarey/paradigm): Glycolysis / Gluconeogenesis
Organism: an organism or community that the file does not name
13 reactions and 14 genes.
The model file names no subsystems; reactions are grouped by the subsystem or pathway that their identifiers have in BiGG, VMH, KEGG or MetaCyc, so a group may be only a fragment of its pathway.

1. Triose-phosphate isomerase, EC 5.3.1.1
   Dihydroxyacetone phosphate → Glyceraldehyde 3-phosphate  (cytosol)
   Genes: EDEG_00135-t26_1-p1 or EDEG_00881-t26_1-p1

2. Glyceraldehyde-3-phosphate dehydrogenase, EC 1.2.1.12, 1.2.1.59
   Glyceraldehyde 3-phosphate + NAD+ + Phosphate → 3-Phospho-D-glyceroyl phosphate + H+ + NADH  (cytosol)
   Genes: EDEG_03190-t26_1-p1

3. Diphosphoglyceromutase, EC 5.4.2.4
   3-Phospho-D-glyceroyl phosphate → 2 3 Disphospho D glycerate + H+  (cytosol)
   Genes: EDEG_03034-t26_1-p1

4. Enolase, EC 4.2.1.11
   D-Glycerate 2-phosphate → H2O + Phosphoenolpyruvate  (cytosol)
   Genes: EDEG_00551-t26_1-p1

5. Pyruvate kinase, EC 2.7.1.40
   ADP + H+ + Phosphoenolpyruvate → ATP + Pyruvate  (cytosol)
   Genes: EDEG_01311-t26_1-p1

6. Pyruvate dehydrogenase, EC 1.2.4.1, 1.8.1.4, 1.2.1.51, 2.3.1.12
   CoA + NAD+ + Pyruvate → Acetyl-CoA + CO2 + NADH  (cytosol)
   Genes: (EDEG_00762-t26_1-p1 and EDEG_03380-t26_1-p1) or EDEG_03380-t26_1-p1

7. Hexokinase (D-glucose:ATP), EC 2.7.1.2, 2.7.1.1
   ATP + D-Glucose → ADP + D-Glucose 6-phosphate + H+  (cytosol)
   Genes: EDEG_00794-t26_1-p1

8. Glucose-6-phosphate isomerase, EC 5.3.1.9
   D-Glucose 6-phosphate → D-Fructose 6-phosphate  (cytosol)
   Genes: EDEG_00087-t26_1-p1

9. Phosphofructokinase, EC 2.7.1.11
   ATP + D-Fructose 6-phosphate → ADP + D-Fructose 1,6-bisphosphate + H+  (cytosol)
   Genes: (EDEG_01420-t26_1-p1 and EDEG_01420-t26_1-p1) or EDEG_01420-t26_1-p1

10. Phosphoglycerate mutase, EC 5.4.2.11, 5.4.2.12, 5.4.2.1
   D-Glycerate 2-phosphate → 3-Phospho-D-glycerate  (cytosol)
   Genes: EDEG_03034-t26_1-p1 or EDEG_03888-t26_1-p1

11. Phosphoglycerate kinase, EC 2.7.2.3
   3-Phospho-D-glycerate + ATP → 3-Phospho-D-glyceroyl phosphate + ADP  (cytosol)
   Genes: EDEG_00881-t26_1-p1

12. Alcohol dehydrogenase (ethanol, NADP), EC 1.1.1.71, 1.1.1.2
   Ethanol + NADP+ → Acetaldehyde + H+ + NADPH  (cytosol)
   Genes: EDEG_00057-t26_1-p1

13. Phosphoglucomutase, EC 5.4.2.2, 5.4.2.5
   D-Glucose 1-phosphate → Alpha-D-glucose 6 phosphate  (cytosol)
   Genes: EDEG_03490-t26_1-p1